# Tyrosine metabolism - Prochlorococcus marinus MIT 9313
KEGG pathway pmt00350
Organism: Prochlorococcus marinus MIT 9313 (Prokaryotes > Bacteria > Cyanobacteriota > Prochlorococcus)
Projected from a reference pathway through KEGG orthologs, so not all of it need apply to this organism.
Class: Metabolism > Amino acid metabolism

[Reactions]
  L-Tyrosine <=> 3-(4-Hydroxyphenyl)pyruvate. L-Tyrosine + 2-Oxoglutarate <=> 3-(4-Hydroxyphenyl)pyruvate + L-Glutamate (R00734, EC 2.6.1.1, 2.6.1.9). Catalysed by aspartate aminotransferase: PMT_0779; histidinol-phosphate aminotransferase: PMT_2069.
  3-(4-Hydroxyphenyl)pyruvate <=> 2-Hydroxy-3-(4-hydroxyphenyl)propenoate (R03342, EC 5.3.2.1). Catalysed by phenylpyruvate tautomerase: PMT_0503.
